EMBL GEMs Fusobacterium mortiferum ATCC 9817: Anaplerotic Reactions
Organism: Fusobacterium mortiferum ATCC 9817
4 reactions and 4 genes.
The model file names no subsystems; reactions are grouped by the subsystem or pathway that their identifiers have in BiGG, VMH, KEGG or MetaCyc, so a group may be only a fragment of its pathway.

reaction | equation | compartment | EC | gene rule | PMID
ME1: Malic enzyme (NAD) | L-Malate + NAD+ → CO2 + NADH + Pyruvate | cytosol | 1.1.1.39 | C4N19_RS00355 | -
ME2: Malic enzyme (NADP) | L-Malate + NADP+ → CO2 + NADPH + Pyruvate | cytosol | 1.1.1.40 | C4N19_RS00355 | -
PPA: Inorganic diphosphatase | H2O + Diphosphate → H+ + 2 Phosphate | cytosol | 3.6.1.1 | C4N19_RS06330 or mazG or C4N19_RS11725 | -
PPA2: Inorganic triphosphatase | H2O + Inorganic triphosphate → H+ + Phosphate + Diphosphate | cytosol | 3.6.1.25 | C4N19_RS11725 | -

Genes: C4N19_RS00355, C4N19_RS06330, mazG, C4N19_RS11725